One subsystem of Lactobacillus rhamnosus strain ASCC 3016 (Tjmoutinho/Lactobacillus), a genome-scale metabolic model of Lacticaseibacillus rhamnosus: 3 reactions and 3 genes.
The model file names no subsystems; reactions are grouped by the subsystem or pathway that their identifiers have in BiGG, VMH, KEGG or MetaCyc, so a group may be only a fragment of its pathway.

reaction | equation | compartment | EC | gene rule | PMID
trans-3-Chloro-2-propene-1-ol:NAD+ oxidoreductase | NAD + trans-3-Chloro-2-propene-1-ol <=> NADH + H+ + 3-Chloroallyl aldehyde | cytosol | 1.1.1.1 | 47715_._209_._peg_._1337 or 47715_._209_._peg_._596 | -
cis-3-Chloro-2-propene-1-ol:NAD+ oxidoreductase | NAD + cis-3-Chloro-2-propene-1-ol <=> NADH + H+ + cis-3-Chloroallyl aldehyde | cytosol | 1.1.1.1 | 47715_._209_._peg_._1337 or 47715_._209_._peg_._596 | -
dichloromethane chloride-lyase (adding H2O; chloride-hydrolysing; formaldehyde-forming) | H2O + Dichloromethane <=> Formaldehyde + 2 H+ + 2 Cl- | cytosol | 4.5.1.3 | 47715_._209_._peg_._2176 | -

Genes: 47715_._209_._peg_._1337, 47715_._209_._peg_._596, 47715_._209_._peg_._2176

Subsystem: Chloroalkane and chloroalkene degradation